SRR9222124.asm1 (Gibbons-Lab/2021_microbiome_course_data): Thiamine metabolism
Organism: an organism or community that the file does not name
3 reactions and 1 gene.
The model file names no subsystems; reactions are grouped by the subsystem or pathway that their identifiers have in BiGG, VMH, KEGG or MetaCyc, so a group may be only a fragment of its pathway.

- H2O + Thiamin monophosphate => Phosphate + Thiamin in the cytosol. Thiamin phosphatase (EC 3.1.3.2), no gene assigned. MetaNetX MNXR138861.
- ATP + Thiamin => AMP + H+ + Thiamine diphosphate in the cytosol. Thiamine diphosphokinase (EC 2.7.6.2), encoded by k79_55_7. MetaNetX MNXR138867.
- H2O + Thiamin => 4-Amino-5-hydroxymethyl-2-methylpyrimidine + 4-Methyl-5-(2-hydroxyethyl)-thiazole + H+ in the cytosol. Thiaminase (EC 3.5.99.2), no gene assigned. MetaNetX MNXR138876.